One subsystem of AGORA2 Aeromonas hydrophila 259, a genome-scale metabolic model of Aeromonas hydrophila 259, version 2.01: 37 reactions and 56 genes.

1. 1-Pyrroline-4-hydroxy-2-carboxylate aminohydrolase (decyclizing), EC 3.5.4.22
   1-Pyrroline-4-hydroxy-2-carboxylate + H2O + H+ ⇌ 2,5-Dioxopentanoate + Ammonium  (cytosol)
   Genes: F882_RS0107050

2. 5-deoxyadenosine nuclosidase
   5-Deoxyadenosine + H2O → 5-deoxyribose + Adenine  (cytosol)

3. acetylornithine transaminase, EC 2.6.1.11
   N(2)-acetyl-L-ornithine + 2-Oxoglutarate ⇌ 2-acetamido-5-oxopentanoate + L-glutamate  (cytosol)
   Genes: 1268079.3.1503_7.peg

4. glutamate 5-kinase, EC 2.7.2.11
   ATP + L-glutamate → ADP + L-Glutamate 5-phosphate  (cytosol)
   Genes: 1268079.3.651.peg

5. Glutamate-5-semialdehyde dehydrogenase, reversible, EC 1.2.1.41
   L-Glutamate 5-phosphate + H+ + NADPH ⇌ L-Glutamate 5-semialdehyde + NADP+ + phosphate  (cytosol)
   Genes: 1268079.3.650.peg

6. ornithine transacetylase, EC 2.3.1.35
   N(2)-acetyl-L-ornithine + L-glutamate ⇌ N-acetyl-L-glutamate(2-) + Ornithine  (cytosol)
   Genes: 1268079.3.1505_17.peg

7. acetylglutamate kinase, EC 2.7.2.8
   N-acetyl-L-glutamate(2-) + ATP → N-acetyl-L-gamma-glutamyl phosphate(3-) + ADP  (cytosol)
   Genes: (F882_RS0107680 or WP_005308537.1) or (F882_RS0107680 or WP_005308537.1)

8. L-Arginine:glycine amidinotransferase
   4-Aminobutanoate + L-arginine ⇌ 4-Guanidinobutanoate + Ornithine  (cytosol)
   Genes: F882_RS0111835 or F882_RS0101385 or WP_010633233.1

9. 4-Guanidinobutanoate amidinohydrolase
   4-Guanidinobutanoate + H2O ⇌ 4-Aminobutanoate + Urea  (cytosol)
   Genes: WP_017784649.1 or F882_RS0107790

10. Adenosylmethionine Decarboxylase, EC 4.1.1.50
   S-Adenosyl-L-methionine + H+ → S-Adenosylmethioninamine + CO2  (cytosol)

11. Arginine deiminase, EC 3.5.3.6
   L-arginine + H2O → L-citrulline + Ammonium  (cytosol)
   Genes: (F882_RS0103600 or WP_005306475.1) or (F882_RS0103600 or WP_005306475.1)

12. arginine decarboxylase, EC 4.1.1.19
   L-arginine + H+ → agmatinium(2+) + CO2  (cytosol)
   Genes: F882_RS0100945 or WP_005299427.1 or (F882_RS0104240 or WP_050559298.1)

13. Agmantine deiminase, EC 3.5.3.12
   agmatinium(2+) + H2O → N-Carbamoylputrescine + Ammonium  (cytosol)
   Genes: WP_017786160.1 or WP_026141702.1

14. Arginine racemase
   L-arginine ⇌ D-arginine  (cytosol)
   Genes: F882_RS0108095 or F882_RS0121820

15. Arginine succinyltransferase, EC 2.3.1.109
   L-arginine + Succinyl-CoA → CoA + H+ + N2-Succinyl-L-arginine  (cytosol)
   Genes: F882_RS0111585 or WP_005298408.1

16. Succinylarginine dihydrolase, EC 2.6.1.69
   2 H2O + 2 H+ + N2-Succinyl-L-arginine → CO2 + 2 Ammonium + N2-Succinyl-L-ornithine  (cytosol)
   Genes: (F882_RS0112990 or WP_017785211.1) or (F882_RS0103600 or WP_005306475.1)

17. Succinylornithine transaminase, EC 2.6.1.81
   2-Oxoglutarate + N2-Succinyl-L-ornithine → L-glutamate + N2-Succinyl-L-glutamate 5-semialdehyde  (cytosol)
   Genes: F882_RS0111580

18. Succinylglutamic semialdehyde dehydrogenase, EC 1.2.1.71
   H2O + NAD+ + N2-Succinyl-L-glutamate 5-semialdehyde → 2 H+ + NADH + N2-Succinyl-L-glutamate  (cytosol)
   Genes: F882_RS0111590

19. Succinylglutamate desuccinylase, EC 3.5.1.96
   H2O + N2-Succinyl-L-glutamate → L-glutamate + Succinate  (cytosol)
   Genes: (WP_017783942.1 or F882_RS0101310) or (F882_RS0101310 or WP_017783942.1)

20. Carbamate kinase, EC 2.7.2.2
   ATP + CO2 + Ammonium ⇌ ADP + Carbamoyl phosphate + 2 H+  (cytosol)
   Genes: F882_RS0103595 or WP_017784265.1 or WP_005306473.1

21. N-acetylornithine carbamoyltransferase, EC 2.1.3.9
   N(2)-acetyl-L-ornithine + Carbamoyl phosphate → N-Acetyl-L-citrulline + phosphate  (cytosol)
   Genes: F882_RS0113080 or WP_017765042.1

22. Creatinine iminohydrolase
   creatinine + H2O + H+ ⇌ N-Methylhydantoin + Ammonium  (cytosol)
   Genes: WP_010634253.1 or F882_RS0107060 or F882_RS0121920

23. L-Erythro-4-Hydroxyglutamate:2-Oxoglutarate Aminotransferase, EC 2.6.1.1
   2-Oxoglutarate + erythro-4-hydroxy-L-glutamate(1-) → 4-hydroxy-2-oxoglutarate(2-) + L-glutamate  (cytosol)
   Genes: F882_RS0118120 or WP_005297787.1 or WP_017785215.1

24. 2-dehydro-3-deoxy-phosphogluconate aldolase, EC 4.1.2.14
   4-hydroxy-2-oxoglutarate(2-) ⇌ glyoxylate + Pyruvate  (cytosol)
   Genes: (F882_RS0114395 and F882_RS0114395) or F882_RS0114395

25. gamma-glutamyl-gamma aminobutyric acid dehydrogenase, EC 1.2.1.-
   gamma-glutamyl-gamma-butyraldehyde + H2O + NADP+ ⇌ gamma-glutamyl-gamma aminobutyric acid + 2 H+ + NADPH  (cytosol)
   Genes: F882_RS0115470 or F882_RS0110000 or WP_017784923.1 or WP_017785484.1

26. gamma-glutamyl-gamma-aminobutyric acid hydrolase, EC 3.5.1.94
   gamma-glutamyl-gamma aminobutyric acid + H2O → 4-Aminobutanoate + L-glutamate  (cytosol)
   Genes: WP_017785740.1

27. Gamma-glutamyl-gamma aminobutyric acid dehydrogenase, NAD, EC 1.2.1.-
   gamma-glutamyl-gamma-butyraldehyde + H2O + NAD+ ⇌ gamma-glutamyl-gamma aminobutyric acid + 2 H+ + NADH  (cytosol)
   Genes: F882_RS0115470 or WP_017785484.1 or WP_017784923.1 or F882_RS0110000

28. S-Adenosyl-L-methionine:[myelin-basic-protein]-arginine N-omega methyltransferase
   S-Adenosyl-L-methionine + [Myeline basic protein] L-arginine ⇌ S-Adenosyl-L-homocysteine + H+ + [Myeline basic protein] N(omega)-methyl-L-arginine  (cytosol)
   Genes: WP_017785994.1

29. methylthioadenosine nucleosidase, EC 3.2.2.16
   5-Methylthioadenosine + H2O → 5-Methylthio-D-ribose + Adenine  (cytosol)
   Genes: F882_RS0106380 and F882_RS0106380

30. L-ProlineNADP+ 5-oxidoreductase, EC 1.5.1.2
   NADP+ + L-proline ⇌ 1-Pyrroline-5-carboxylate + 2 H+ + NADPH  (cytosol)
   Genes: F882_RS0100160 or WP_017783832.1

31. L-ProlineNAD+ 5-Oxidoreductase, EC 1.5.1.2, 1.5.99.8
   NAD+ + L-proline → 1-Pyrroline-5-carboxylate + 2 H+ + NADH  (cytosol)
   Genes: WP_017783832.1 or F882_RS0100160

32. Proline Dehydrogenase, EC 1.5.-.-, 1.5.99.8
   FAD + L-proline → 1-Pyrroline-5-carboxylate + FADH2 + H+  (cytosol)
   Genes: F882_RS0117090

33. Proline dehydrogenase (trans-4-Hydroxy-L-proline), EC 1.5.99.8
   trans-4-hydroxy-L-proline + FAD ⇌ L-1-Pyrroline-3-hydroxy-5-carboxylate + FADH2 + H+  (cytosol)
   Genes: F882_RS0117090

34. Spermidine:putrescine 4-aminobutyltransferase
   Putrescine + Spermidine ⇌ trimethylenediaminium + Homospermidine  (cytosol)
   Genes: WP_005298856.1 or F882_RS0107705

35. Putrescine:putrescine 4-aminobutyltransferase (ammonia-forming)
   2 Putrescine ⇌ Homospermidine + Ammonium  (cytosol)
   Genes: WP_005298856.1 or F882_RS0107705

36. Spermidine acetyltransferase, EC 2.3.1.57
   Acetyl-CoA + Spermidine → N(1)-acetylspermidinium(2+) + CoA + H+  (cytosol)
   Genes: WP_017783097.1 or F882_RS0119955

37. Spermidine acetyltransferase (N8), EC 2.3.1.57, 2.6.1.29
   Acetyl-CoA + Spermidine → CoA + H+ + N(8)-acetylspermidinium(2+)  (cytosol)
   Genes: WP_017783097.1 or F882_RS0119955

Subsystem: Arginine and proline metabolism